Geraniol degradation in Halogeometricum borinquense (strain ATCC 700274 / DSM 11551 / JCM 10706 / PR3)
Subsystem of Path2Models BMID000000141897, a genome-scale metabolic model of Halogeometricum borinquense (strain ATCC 700274 / DSM 11551 / JCM 10706 / PR3). It holds 7 reactions and 2 genes.
The model assigns no subsystems; reactions are grouped by the KEGG pathway of their KEGG reaction, so a group may be only a fragment of its pathway. Arrows are two-way because the pipeline did not curate directions.

reaction | equation | compartment | EC | gene rule | PMID
3-methylcrotonyl-CoA:acetyl-CoA C-acyltransferase | CoA + 5-methyl-3-oxo-4-hexenoyl-CoA ⇌ acetyl-CoA(4-) + 3-methylbut-2-enoyl-CoA | intracellular | 2.3.1.16 | HBOR_RS02475 [Hbor_05140] | -
7-methyl-3-oxo-6-octenoyl-CoA:acetyl-CoA C-acyltransferase | CoA + 7-methyl-3-oxooct-6-enoyl-CoA OK ⇌ acetyl-CoA(4-) + 5-methylhex-4-enoyl-CoA | intracellular | 2.3.1.-, 2.3.1.16 | HBOR_RS02475 [Hbor_05140] | -
R08087 | H2O + (R)-(+)-citronellal + NAD(+) ⇌ H(+) + H(+) + NADH(2-) + citronellate | intracellular | 1.2.1.- | HBOR_RS09220 [Hbor_19140] | -
R08096 | H2O + (S)-(-)-citronellal + NAD(+) ⇌ H(+) + H(+) + NADH(2-) + citronellate | intracellular | 1.2.1.- | HBOR_RS09220 [Hbor_19140] | -
alcohol dehydrogenase [NAD(P)+] | (R)-(+)-citronellol + NAD(+) ⇌ H(+) + NADH(2-) + (R)-(+)-citronellal | intracellular | 1.1.1.- | HBOR_RS09220 [Hbor_19140] | -
R08084 | H(+) + (R)-(+)-citronellal + NADPH ⇌ NADP(+) + (R)-(+)-citronellol | intracellular | 1.1.1.183 | HBOR_RS09220 [Hbor_19140] | -
alcohol dehydrogenase [NAD(P)+] | H(+) + NADH(2-) + (S)-(-)-citronellal ⇌ NAD(+) + (S)-(-)-citronellol | intracellular | 1.1.1.- | HBOR_RS09220 [Hbor_19140] | -